One subsystem of iML1515_updated (SchubertP/DeleteriousGenes), a genome-scale metabolic model of Escherichia coli str. K-12 substr. MG1655: 151 reactions and 100 genes.

reaction | equation | compartment | EC | gene rule | PMID
Nucleoside diphosphatase  GDP | GDP + H2O -> GMP + H+ + Phosphate | cytosol | 3.6.1.42, 3.6.1.5, 3.6.1.6 | nudJ or yibQ | -
5'-nucleotidase (GMP) | GMP + H2O -> Guanosine + Phosphate | cytosol | 3.1.3.5 | umpG or yrfG or yfdR or umpH | -
Purine-nucleoside phosphorylase (Guanosine) | Guanosine + Phosphate <-> Guanine + Alpha-D-Ribose 1-phosphate | cytosol | 2.4.2.1, 2.4.2.15 | xapA or deoD | -
Guanine deaminase | Guanine + H2O + H+ -> Ammonium + Xanthine | cytosol | 3.5.4.3 | guaD | -
Xanthine phosphoribosyltransferase | 5-Phospho-alpha-D-ribose 1-diphosphate + Xanthine -> Diphosphate + Xanthosine 5'-phosphate | cytosol | 2.4.2.22, 2.4.2.8 | gpt | -
5'-nucleotidase (XMP) | H2O + Xanthosine 5'-phosphate -> Phosphate + Xanthosine | cytosol | 3.1.3.5 | umpG | -
Purine-nucleoside phosphorylase (Xanthosine) | Phosphate + Xanthosine <-> Alpha-D-Ribose 1-phosphate + Xanthine | cytosol | 2.4.2.-, 2.4.2.1 | xapA | -
Pyrimidine-nucleoside phosphorylase (uracil) | Phosphate + Uridine <-> Alpha-D-Ribose 1-phosphate + Uracil | cytosol | 2.4.2.2, 2.4.2.3 | udp | -
Purine-nucleoside phosphorylase (Adenosine) | Adenosine + Phosphate <-> Adenine + Alpha-D-Ribose 1-phosphate | cytosol | 2.4.2.1 | deoD | -
Purine-nucleoside phosphorylase (Deoxyadenosine) | Deoxyadenosine + Phosphate <-> 2-Deoxy-D-ribose 1-phosphate + Adenine | cytosol | 2.4.2.1 | deoD | -
Deoxyuridine phosphorylase | Deoxyuridine + Phosphate <-> 2-Deoxy-D-ribose 1-phosphate + Uracil | cytosol | 2.4.2.1, 2.4.2.2, 2.4.2.3, 2.4.2.4 | deoA or deoD | -
Thymidine phosphorylase | Phosphate + Thymidine <-> 2-Deoxy-D-ribose 1-phosphate + Thymine | cytosol | 2.4.2.2, 2.4.2.4 | deoA | -
Purine-nucleoside phosphorylase (Deoxyinosine) | Deoxyinosine + Phosphate <-> 2-Deoxy-D-ribose 1-phosphate + Hypoxanthine | cytosol | 2.4.2.1, 2.4.2.4 | deoD or xapA | -
Purine-nucleoside phosphorylase (Deoxyguanosine) | Deoxyguanosine + Phosphate <-> 2-Deoxy-D-ribose 1-phosphate + Guanine | cytosol | 2.4.2.1, 2.4.2.4 | xapA or deoD | -
Guanine phosphoribosyltransferase | Guanine + 5-Phospho-alpha-D-ribose 1-diphosphate -> GMP + Diphosphate | cytosol | 2.4.2.22, 2.4.2.7, 2.4.2.8 | hpt or gpt | -
Guanylate kinase (GMP:ATP) | ATP + GMP <-> ADP + GDP | cytosol | 2.7.4.8 | gmk | -
Hypoxanthine phosphoribosyltransferase (Hypoxanthine) | Hypoxanthine + 5-Phospho-alpha-D-ribose 1-diphosphate -> IMP + Diphosphate | cytosol | 2.4.2.8 | gpt or hpt | -
5'-nucleotidase (IMP) | H2O + IMP -> Inosine + Phosphate | cytosol | 3.1.3.5, 3.1.3.99 | umpG or yrfG | -
Purine-nucleoside phosphorylase (Inosine) | Inosine + Phosphate <-> Hypoxanthine + Alpha-D-Ribose 1-phosphate | cytosol | 2.4.2.1, 2.4.2.15 | xapA or deoD | -
Hypoxanthine dehydrogenase | H2O + Hypoxanthine + NAD+ -> H+ + NADH + Xanthine | cytosol | 1.17.1.4 | xdhA and xdhB and xdhC | -
Xanthine dehydrogenase | H2O + NAD+ + Xanthine -> H+ + NADH + Urate | cytosol | 1.17.1.4 | xdhA and xdhB and xdhC | -
Insosine kinase | ATP + Inosine -> ADP + H+ + IMP | cytosol | 2.7.1.73 | gsk | -
Inosine hydrolase | H2O + Inosine -> Hypoxanthine + D-Ribose | cytosol | 3.2.2.1, 3.2.2.2, 3.2.2.8 | rihC | -
Uracil phosphoribosyltransferase | 5-Phospho-alpha-D-ribose 1-diphosphate + Uracil -> Diphosphate + UMP | cytosol | 2.4.2.9 | upp | -
5'-nucleotidase (UMP) | H2O + UMP -> Phosphate + Uridine | cytosol | 3.1.3.5 | umpG or yjjG or umpH | -
Uridine kinase  ATPUridine | ATP + Uridine -> ADP + H+ + UMP | cytosol | 2.7.1.213, 2.7.1.48 | udk | -
UMP kinase | ATP + UMP <-> ADP + UDP | cytosol | 2.7.4.14, 2.7.4.22, 2.7.4.4 | pyrH | -
Uridine kinase (GTP:Uridine) | GTP + Uridine -> GDP + H+ + UMP | cytosol | 2.7.1.48 | udk | -
Dihydrouracil dehydrogenase (NAD) | 5,6-dihydrouracil + NAD+ <-> H+ + NADH + Uracil | cytosol | 1.3.1.1 | preA and preT | -
Pyrimidine oxygenase | H+ + NADH + O2 + Uracil -> NAD+ + Ureidoacrylate peracid | cytosol | - | rutF and rutA | -
Peroxyureidoacrylate hydrolase | H2O + Ureidoacrylate peracid -> Carbamate + H+ + Peroxyaminoacrylate | cytosol | 3.5.1.110 | rutB | -
Carbamate deaminase | Carbamate + 2 H+ -> CO2 + Ammonium | cytosol | 3.5.1.110, 4.2.1.104 | none (spontaneous) | -
Peroxyaminoacrylate reductase | NADH + Peroxyaminoacrylate -> 3-Aminoacrylate + H2O + NAD+ | cytosol | - | rutC | -
3-aminoacrylate hydrolase | 3-Aminoacrylate + H2O + H+ -> Malonate semialdehyde + Ammonium | cytosol | 3.5.1.- | rutD | -
Malonic semialdehyde reductase | H+ + Malonate semialdehyde + NADPH -> 3-Hydroxypropanoate + NADP+ | cytosol | 1.1.1.-, 1.1.1.298 | rutE or ydfG | -
Adenine phosphoribosyltransferase | Adenine + 5-Phospho-alpha-D-ribose 1-diphosphate -> AMP + Diphosphate | cytosol | 2.4.2.7, 2.4.2.8 | apt | -
Adenine deaminase | Adenine + H2O + H+ -> Hypoxanthine + Ammonium | cytosol | 3.5.4.2 | adeD | -
Xanthosine hydrolase | H2O + Xanthosine -> D-Ribose + Xanthine | cytosol | 3.2.2.1 | rihC | -
Guanosine kinase | ATP + Guanosine -> ADP + GMP + H+ | cytosol | 2.7.1.73 | gsk | -
Nucleoside diphosphatase  UDP | H2O + UDP -> H+ + Phosphate + UMP | cytosol | 3.1.3.2, 3.6.1.5, 3.6.1.6, 3.6.1.9 | yibQ | -
Nucleoside triphosphate pyrophosphorylase (gtp) | GTP + H2O -> GMP + H+ + Diphosphate | cytosol | 3.6.1.-, 3.6.1.8, 3.6.1.9 | mutT or mazG | -
Nucleoside triphosphate tripolyhydrolase | GTP + H2O -> Guanosine + Inorganic triphosphate | cytosol | - | dgt | -
Ribonucleoside-diphosphate reductase (ADP) | ADP + Reduced thioredoxin -> DADP + H2O + Oxidized thioredoxin | cytosol | 1.17.4.1 | (trxC and nrdA and nrdB) or (trxA and nrdA and nrdB) | -
Nucleoside-diphosphate kinase (ATP:dADP) | ATP + DADP <-> ADP + DATP | cytosol | 2.7.4.6 | adk or ndk | -
DATP amine hydrolysis (spontaneous) | DATP + H2O + H+ -> DITP(4-) + Ammonium | cytosol | - | none (spontaneous) | -
Nucleoside triphosphate pyrophosphorylase (ditp) | DITP(4-) + H2O -> DIMP C10H12N4O7P + H+ + Diphosphate | cytosol | 3.6.1.-, 3.6.1.66 | rdgB | -
5'-nucleotidase (dIMP) | DIMP C10H12N4O7P + H2O -> Deoxyinosine + Phosphate | cytosol | - | umpG or yfbR or yrfG or yfdR | -
Nucleoside-triphosphatase (dITP) | DITP(4-) + H2O -> DIDP; 2'-deoxyinosine-5'-diphosphate(3-) + H+ + Phosphate | cytosol | - | yjjX | -
Nucleoside triphosphate pyrophosphorylase (datp) | DATP + H2O -> DAMP + H+ + Diphosphate | cytosol | 3.6.1.19, 3.6.1.9 | nudB or mazG | -
5'-nucleotidase (dAMP) | DAMP + H2O -> Deoxyadenosine + Phosphate | cytosol | 3.1.3.5, 3.1.3.89 | umpG or yfbR or yfdR | -
Deoxyadenosine deaminase | Deoxyadenosine + H2O + H+ -> Deoxyinosine + Ammonium | cytosol | 3.5.4.4 | add | -
Deoxyadenylate kinase | ATP + DAMP <-> ADP + DADP | cytosol | 2.7.4.11, 2.7.4.13, 2.7.4.3 | adk | -
Ribonucleoside-diphosphate reductase (UDP) | Reduced thioredoxin + UDP -> DUDP + H2O + Oxidized thioredoxin | cytosol | 1.17.4.1 | (trxA and nrdA and nrdB) or (nrdA and nrdB and trxC) | -
Nucleoside-diphosphate kinase (ATP:dUDP) | ATP + DUDP <-> ADP + DUTP | cytosol | 2.7.4.6 | adk or ndk | -
DUTP diphosphatase | DUTP + H2O -> DUMP + H+ + Diphosphate | cytosol | 3.6.1.-, 3.6.1.23, 3.6.1.9 | dut or nudI | -
Thymidylate synthase | DUMP + 5,10-Methylenetetrahydrofolate -> 7,8-Dihydrofolate + DTMP | cytosol | 2.1.1.45 | thyA | -
5'-nucleotidase (dTMP) | DTMP + H2O -> Phosphate + Thymidine | cytosol | 3.1.3.35, 3.1.3.5, 3.1.3.89 | umpG or yjjG or yfbR or yfdR | -
Thymidine kinase (ATP:thymidine) | ATP + Thymidine -> ADP + DTMP + H+ | cytosol | 2.7.1.145, 2.7.1.21 | tdk | -
DTMP kinase | ATP + DTMP <-> ADP + DTDP | cytosol | 2.7.4.12, 2.7.4.13, 2.7.4.9 | tmk | -
Nucleoside-diphosphate kinase (ATP:dTDP) | ATP + DTDP <-> ADP + DTTP | cytosol | 2.7.4.6 | adk or ndk | -
Nucleoside triphosphate pyrophosphorylase (dttp) | DTTP + H2O -> DTMP + H+ + Diphosphate | cytosol | 3.6.1.19, 3.6.1.9 | mazG or nudI or yhdE | -
RE2954 | DTDP + H+ + Phosphoenolpyruvate -> DTTP + Pyruvate | cytosol | - | pykA | -
5'-nucleotidase (dUMP) | DUMP + H2O -> Deoxyuridine + Phosphate | cytosol | 3.1.3.5, 3.1.3.89 | umpG or yjjG or yfbR or yfdR | -
Deoxyuridine kinase (ATP:Deoxyuridine) | ATP + Deoxyuridine -> ADP + DUMP + H+ | cytosol | 2.7.1.145, 2.7.1.21 | tdk | -
5'-nucleotidase (CMP) | CMP + H2O -> Cytidine + Phosphate | cytosol | 3.1.3.5, 3.1.3.91 | umpG or umpH | -
Cytidine kinase (GTP) | Cytidine + GTP -> CMP + GDP + H+ | cytosol | 2.7.1.213, 2.7.1.48 | udk | -
ATP:cytidine 5'-phosphotransferase | ATP + Cytidine -> ADP + CMP + H+ | cytosol | 2.7.1.213, 2.7.1.48 | udk | -
Cytidine deaminase | Cytidine + H2O + H+ -> Ammonium + Uridine | cytosol | 3.5.4.5 | cdd | -
CMP nucleosidase | CMP + H2O -> Cytosine + Alpha-D-Ribose 5-phosphate | cytosol | 3.2.2.10 | - | -
Cytosine deaminase | Cytosine + H2O + H+ -> Ammonium + Uracil | cytosol | 3.5.4.1 | codA | -
5'-nucleotidase (AMP) | AMP + H2O -> Adenosine + Phosphate | cytosol | 3.1.3.5 | umpG or yfdR or yrfG or umpH | -
Adenosine deaminase | Adenosine + H2O + H+ -> Inosine + Ammonium | cytosol | 3.5.4.4 | add | -
Adenosine kinase | Adenosine + ATP -> ADP + AMP + H+ | cytosol | 2.7.1.20, 2.7.1.74 | adk | -
Adenylate kinase | AMP + ATP <-> 2 ADP | cytosol | 2.7.4.3 | adk | -
Nucleoside-diphosphate kinase (ATP:UDP) | ATP + UDP <-> ADP + UTP | cytosol | 2.7.4.6 | adk or ndk | -
Nucleoside triphosphate pyrophosphorylase (utp) | H2O + UTP -> H+ + Diphosphate + UMP | cytosol | 3.6.1.8, 3.6.1.9 | mazG or yhdE | -
Ribonucleoside-triphosphate reductase (UTP) (flavodoxin) | 2 Flavodoxin reduced + 2 H+ + UTP -> DUTP + 2 Flavodoxin semi oxidized + H2O | cytosol | - | (fpr and fldA and nrdD and nrdG) or (fpr and fldB and nrdD and nrdG) or (fldA and nrdD) or (fldB and nrdD) | -
Nucleoside-diphosphate kinase (ATP:GDP) | ATP + GDP <-> ADP + GTP | cytosol | 2.7.4.6 | adk or ndk | -
ADPribose diphosphatase | ADPribose + H2O -> AMP + 2 H+ + Alpha-D-Ribose 5-phosphate | cytosol | 3.6.1.13 | nudE or nudF | -
AMP nucleosidase | AMP + H2O -> Adenine + Alpha-D-Ribose 5-phosphate | cytosol | 3.2.2.4 | amn | -
Nucleoside triphosphate pyrophosphorylase (atp) | ATP + H2O -> AMP + H+ + Diphosphate | cytosol | 3.6.1.8, 3.6.1.9 | mazG or ycaO | -
Nicotinate-nucleotide adenylyltransferase | ATP + H+ + Nicotinate D-ribonucleotide <-> Deamino-NAD+ + Diphosphate | cytosol | 2.7.7.1, 2.7.7.18 | nadD | -
Ap5A hydrolase | P1,P5-Bis(5'-adenosyl) pentaphosphate + H2O -> ADP + ATP + 2 H+ | cytosol | 3.6.1.61 | apaH | -
Adenylate cyclase | ATP -> CAMP + Diphosphate | cytosol | 4.6.1.1 | cyaA | -
3',5'-cyclic-nucleotide phosphodiesterase | CAMP + H2O -> AMP + H+ | cytosol | 3.1.4.17, 3.1.4.53 | dosP or cpdA | -
Nucleoside-triphosphatase (GTP) | GTP + H2O -> GDP + H+ + Phosphate | cytosol | 3.6.1.15, 3.6.1.5, 3.6.5.1, 3.6.5.2, 3.6.5.3, 3.6.5.4, 3.6.5.5, 3.6.5.6 | rsgA or yjiA or hypB or argK or yeiR or selB or hflX | -
Adentylate kinase (GTP) | AMP + GTP <-> ADP + GDP | cytosol | 2.7.4.10, 2.7.4.4 | adk | -
Gp4G hydrolase | P1,P4-Bis(5'-guanosyl) tetraphosphate + H2O -> 2 GDP + 2 H+ | cytosol | - | apaH | -
Nucleoside-triphosphatase (GTP) (periplasm) | GTP + H2O -> GDP + H+ + Phosphate | periplasm | 3.6.1.15, 3.6.1.5, 3.6.5.1, 3.6.5.2, 3.6.5.3, 3.6.5.4, 3.6.5.5, 3.6.5.6 | appA | -
Cytidylate kinase (CMP) | ATP + CMP <-> ADP + CDP | cytosol | 2.7.4.14, 2.7.4.25 | cmk | -
CDP phosphohydrolase | CDP + H2O -> CMP + H+ + Phosphate | cytosol | 3.6.1.5, 3.6.1.6 | yibQ | -
Ribonucleoside-diphosphate reductase (CDP) | CDP + Reduced thioredoxin -> DCDP + H2O + Oxidized thioredoxin | cytosol | 1.17.4.1 | (trxA and nrdA and nrdB) or (trxC and nrdA and nrdB) | -
Nucleoside-diphosphate kinase (ATP:dCDP) | ATP + DCDP <-> ADP + DCTP | cytosol | 2.7.4.6 | adk or ndk | -
Nucleoside triphosphate pyrophosphorylase (dctp) | DCTP + H2O -> DCMP + H+ + Diphosphate | cytosol | 3.6.1.12, 3.6.1.65, 3.6.1.9 | nudI or mazG or nudG | -
Cytidylate kinase (dCMP) | ATP + DCMP <-> ADP + DCDP | cytosol | 2.7.4.13, 2.7.4.14, 2.7.4.25 | cmk | -
5'-nucleotidase (dCMP) | DCMP + H2O -> Deoxycytidine + Phosphate | cytosol | 3.1.3.5, 3.1.3.89 | umpG or yfbR or yfdR | -
Deoxycytidine deaminase | Deoxycytidine + H2O + H+ -> Deoxyuridine + Ammonium | cytosol | 3.5.4.5 | cdd | -
DCTP deaminase | DCTP + H2O + H+ -> DUTP + Ammonium | cytosol | 3.5.4.13 | dcd | -
Nucleoside-diphosphate kinase (ATP:CDP) | ATP + CDP <-> ADP + CTP | cytosol | 2.7.4.6 | ndk or adk | -
Nucleoside triphosphate pyrophosphorylase (ctp) | CTP + H2O -> CMP + H+ + Diphosphate | cytosol | 3.6.1.65, 3.6.1.8, 3.6.1.9 | nudG or mazG | -
Nucleoside-triphosphatase (CTP) | CTP + H2O -> CDP + H+ + Phosphate | cytosol | 3.6.1.15, 3.6.1.5 | rsgA | -
Ribonucleoside-diphosphate reductase (CDP) (glutaredoxin) | CDP + Glutaredoxin (reduced) -> DCDP + Glutaredoxin (oxidized) + H2O | cytosol | - | (grxA and nrdE and nrdF) or (nrdE and nrdF and grxC) or (nrdE and nrdF and grxB) or (nrdE and nrdF and grxD) | -
Pyruvate kinase(4) | CDP + H+ + Phosphoenolpyruvate -> CTP + Pyruvate | cytosol | 2.7.1.40 | pykA | -
Ribonucleoside-triphosphate reductase (CTP) (flavodoxin) | CTP + 2 Flavodoxin reduced + 2 H+ -> DCTP + 2 Flavodoxin semi oxidized + H2O | cytosol | - | (fpr and fldA and nrdD and nrdG) or (fpr and fldB and nrdD and nrdG) or (fldB and nrdD) or (fldA and nrdD) | -
5'-nucleotidase (dGMP) | DGMP + H2O -> Deoxyguanosine + Phosphate | periplasm | 3.1.3.5, 3.1.3.89 | aphA or ushA | -
Ribonucleoside-diphosphate reductase (UDP) (glutaredoxin) | Glutaredoxin (reduced) + UDP -> DUDP + Glutaredoxin (oxidized) + H2O | cytosol | - | (grxA and nrdE and nrdF) or (nrdE and nrdF and grxC) or (nrdE and nrdF and grxD) or (nrdE and nrdF and grxB) | -
Ribonucleoside-diphosphate reductase (ADP) (glutaredoxin) | ADP + Glutaredoxin (reduced) -> DADP + Glutaredoxin (oxidized) + H2O | cytosol | - | (nrdE and nrdF and grxB) or (nrdE and nrdF and grxC) or (grxA and nrdE and nrdF) or (nrdE and nrdF and grxD) | -
Ribonucleoside-diphosphate reductase (GDP) (glutaredoxin) | GDP + Glutaredoxin (reduced) -> DGDP + Glutaredoxin (oxidized) + H2O | cytosol | - | (grxA and nrdE and nrdF) or (nrdE and nrdF and grxB) or (nrdE and nrdF and grxD) or (nrdE and nrdF and grxC) | -
Nucleoside-diphosphate kinase (ATP:dGDP) | ATP + DGDP <-> ADP + DGTP | cytosol | 2.7.4.6 | adk or ndk | -
Nucleoside triphosphate pyrophosphorylase (dgtp) | DGTP + H2O -> DGMP + H+ + Diphosphate | cytosol | 3.6.1.-, 3.6.1.19, 3.6.1.9 | mutT or mazG | -
Deoxyguanylate kinase (dGMP:ATP) | ATP + DGMP <-> ADP + DGDP | cytosol | 2.7.4.12, 2.7.4.13, 2.7.4.8 | gmk | -
5'-nucleotidase (dGMP) | DGMP + H2O -> Deoxyguanosine + Phosphate | cytosol | 3.1.3.5, 3.1.3.89 | umpG or yfbR or yrfG or yfdR | -
Nucleoside triphosphate tripolyhydrolase | DGTP + H2O -> Deoxyguanosine + Inorganic triphosphate | cytosol | 3.1.5.1 | dgt | -
Guanylate cyclase | GTP -> 3',5'-Cyclic GMP + Diphosphate | cytosol | 4.6.1.1, 4.6.1.2 | - | -
3',5'-cyclic-nucleotide phosphodiesterase | 3',5'-Cyclic GMP + H2O -> GMP + H+ | cytosol | 3.1.4.17, 3.1.4.35 | dosP | -
2',3'-cyclic-nucleotide phosphodiesterase (UMP) (periplasm) | 2',3'-Cyclic UMP + H2O -> 3 UMP + H+ | periplasm | 3.1.4.16 | cpdB | -
3'-nucleotidase (UMP) (periplasm) | 3 UMP + H2O -> Phosphate + Uridine | periplasm | 3.1.3.6 | cpdB or phoA | -
2',3'-cyclic-nucleotide phosphodiesterase (CMP) (periplasm) | 2',3'-Cyclic CMP + H2O -> 3 CMP + H+ | periplasm | 3.1.4.16 | cpdB | -
3'-nucleotidase (CMP) (periplasm) | 3 CMP + H2O -> Cytidine + Phosphate | periplasm | 3.1.3.6 | cpdB or phoA or phoA | -
2',3'-cyclic-nucleotide phosphodiesterase (GMP) (periplasm) | 2',3'-Cyclic GMP + H2O -> Guanosine 3 phosphate + H+ | periplasm | 3.1.4.16 | cpdB | -
3'-nucleotidase (GMP) (periplasm) | Guanosine 3 phosphate + H2O -> Guanosine + Phosphate | periplasm | 3.1.3.6 | cpdB or phoA | -
ATP amine hydrolysis (spontaneous) | ATP + H2O + H+ -> ITP + Ammonium | cytosol | 3.5.4.17, 3.5.4.18 | none (spontaneous) | -
Adentylate kinase (ITP) | AMP + ITP <-> ADP + IDP | cytosol | - | adk | -
Nucleoside triphosphate pyrophosphorylase (itp) | H2O + ITP -> H+ + IMP + Diphosphate | cytosol | 3.6.1.-, 3.6.1.8, 3.6.1.9 | rdgB | -
Nucleoside-triphosphatase (ITP) | H2O + ITP -> H+ + IDP + Phosphate | cytosol | 3.6.1.5 | rsgA or yjjX | -
GTP amine hydrolysis (spontaneous) | GTP + H2O + H+ -> Ammonium + XTP | cytosol | - | none (spontaneous) | -
Nucleoside triphosphate pyrophosphorylase (xtp) | H2O + XTP -> H+ + Diphosphate + Xanthosine 5'-phosphate | cytosol | 3.6.1.-, 3.6.1.66 | rdgB | -
Nucleoside-triphosphatase (XTP) | H2O + XTP -> H+ + Phosphate + XDP | cytosol | 3.6.1 | yjjX | -
5'-nucleotidase (XMP) | H2O + Xanthosine 5'-phosphate -> Phosphate + Xanthosine | periplasm | 3.1.3.5 | aphA or ushA | -
5'-nucleotidase (dUMP) | DUMP + H2O -> Deoxyuridine + Phosphate | periplasm | 3.1.3.5, 3.1.3.89 | ushA or aphA | -
5'-nucleotidase (UMP) | H2O + UMP -> Phosphate + Uridine | periplasm | 3.1.3.5 | aphA or ushA or phoA | -
5'-nucleotidase (dCMP) | DCMP + H2O -> Deoxycytidine + Phosphate | periplasm | 3.1.3.5, 3.1.3.89 | ushA or aphA | -
5'-nucleotidase (CMP) | CMP + H2O -> Cytidine + Phosphate | periplasm | 3.1.3.5, 3.1.3.91 | ushA or aphA or phoA | -
5'-nucleotidase (dTMP) | DTMP + H2O -> Phosphate + Thymidine | periplasm | 3.1.3.35, 3.1.3.5, 3.1.3.89 | aphA or ushA | -
5'-nucleotidase (dAMP) | DAMP + H2O -> Deoxyadenosine + Phosphate | periplasm | 3.1.3.5, 3.1.3.89 | ushA or aphA | -
5'-nucleotidase (AMP) | AMP + H2O -> Adenosine + Phosphate | periplasm | 3.1.3.5 | ushA or aphA or phoA | -
5'-nucleotidase (GMP) | GMP + H2O -> Guanosine + Phosphate | periplasm | 3.1.3.5 | ushA or aphA or phoA | -
5'-nucleotidase (dIMP) (periplasm) | DIMP C10H12N4O7P + H2O -> Deoxyinosine + Phosphate | periplasm | - | ushA or aphA | -
2',3'-cyclic-nucleotide phosphodiesterase (AMP) (periplasm) | 2',3'-Cyclic AMP + H2O -> 3 AMP + H+ | periplasm | 3.1.4.16 | cpdB | -
3'-nucleotidase (AMP) (periplasm) | 3 AMP + H2O -> Adenosine + Phosphate | periplasm | 3.1.3.6 | cpdB or phoA | -
Ribonucleoside-diphosphate reductase (GDP) | GDP + Reduced thioredoxin -> DGDP + H2O + Oxidized thioredoxin | cytosol | 1.17.4.1 | (trxA and nrdA and nrdB) or (trxC and nrdA and nrdB) | -
5'-nucleotidase (IMP) | H2O + IMP -> Inosine + Phosphate | periplasm | 3.1.3.5, 3.1.3.99 | ushA or aphA | -
Nucleoside-triphosphatase (ATP) | ATP + H2O -> ADP + H+ + Phosphate | cytosol | 3.6.1.15, 3.6.1.3, 3.6.1.5, 3.6.1.8, 3.6.3.1, 3.6.3.10, 3.6.3.11, 3.6.3.12, 3.6.3.14, 3.6.3.15, 3.6.3.16, 3.6.3.17, 3.6.3.18, 3.6.3.19, 3.6.3.2, 3.6.3.20, 3.6.3.21, 3.6.3.22, 3.6.3.23, 3.6.3.24, 3.6.3.25, 3.6.3.26, 3.6.3.27, 3.6.3.28, 3.6.3.29, 3.6.3.3, 3.6.3.30, 3.6.3.31, 3.6.3.32, 3.6.3.33, 3.6.3.34, 3.6.3.35, 3.6.3.36, 3.6.3.37, 3.6.3.38, 3.6.3.39, 3.6.3.4, 3.6.3.40, 3.6.3.41, 3.6.3.42, 3.6.3.43, 3.6.3.44, 3.6.3.46, 3.6.3.47, 3.6.3.48, 3.6.3.49, 3.6.3.5, 3.6.3.50, 3.6.3.51, 3.6.3.52, 3.6.3.53, 3.6.3.54, 3.6.3.6, 3.6.3.7, 3.6.3.8, 3.6.3.9, 3.6.4.1, 3.6.4.10, 3.6.4.11, 3.6.4.12, 3.6.4.13, 3.6.4.2, 3.6.4.3, 3.6.4.4, 3.6.4.5, 3.6.4.6, 3.6.4.7, 3.6.4.8, 3.6.4.9 | hscC or rsgA | -
Diguanylate cyclase | 2 GTP -> Cyclic diguanosine monophosphate + 2 Diphosphate | cytosol | - | dgcM or dgcP or dgcZ or dgcT or dosC | -
Linear diguanylate phosphodiesterase | 5-Phosphoguanylyl(3->5)guanosine + H2O -> 2 GMP + H+ | cytosol | - | pdeR | -
Ribonucleoside-triphosphate reductase (ATP) (flavodoxin) | ATP + 2 Flavodoxin reduced + 2 H+ -> DATP + 2 Flavodoxin semi oxidized + H2O | cytosol | - | (fpr and fldA and nrdD and nrdG) or (fpr and fldB and nrdD and nrdG) or (fldA and nrdD) or (fldB and nrdD) | -
Ribonucleoside-triphosphate reductase (GTP) (flavodoxin) | 2 Flavodoxin reduced + GTP + 2 H+ -> DGTP + 2 Flavodoxin semi oxidized + H2O | cytosol | - | (fpr and fldB and nrdD and nrdG) or (fldB and nrdD) or (fpr and fldA and nrdD and nrdG) or (fldA and nrdD) | -
Ap4A synthetase | 2 ATP + H+ -> P1,P4-Bis(5'-adenosyl) tetraphosphate + Diphosphate | cytosol | 2.7.7 | lysU | -
Ap4A hydrolase | P1,P4-Bis(5'-adenosyl) tetraphosphate + H2O -> 2 ADP + 2 H+ | cytosol | 3.6.1.41 | apaH | -
Pyruvate kinase(2) | H+ + Phosphoenolpyruvate + UDP -> Pyruvate + UTP | cytosol | 2.7.1.40 | pykA | -
Pyruvate kinase(3) | GDP + H+ + Phosphoenolpyruvate -> GTP + Pyruvate | cytosol | 2.7.1.40 | pykA | -

Genes: udk, gpt, hpt, adk, ndk, udp, deoA, deoD, nudJ, yibQ, mutT, mazG, dgt, xapA, trxC, nrdA, nrdB, trxA, thyA, tdk, gsk, umpG, yjjG, umpH, yfbR, yfdR, pyrH, upp, yrfG, apt, add, adeD, guaD, gmk, tmk, nudE, nudF, amn, nudI, nudG, ycaO, yhdE, cdd, dcd, codA, nadD, apaH, cyaA, rsgA, yjiA, hypB, argK, yeiR, selB, hflX, appA, cmk, aphA, ushA, grxA, nrdE, nrdF, grxC, grxB, grxD, cpdB, phoA, rdgB, rihC, nudB, xdhA, xdhB, xdhC, dut, dosP, cpdA, hscC, yjjX, preA, preT, dgcM, dgcP, dgcZ, dgcT, dosC, rutD, pdeR, fpr, fldA, nrdD, nrdG, fldB, rutE, ydfG, pykA, rutB, lysU, rutC, rutF, rutA

Subsystem: Nucleotide Salvage Pathway